Path2Models BMID000000140460: Arachidonic acid metabolism
Organism: Mycobacterium abscessus (strain ATCC 19977 / DSM 44196)
3 reactions and 2 genes.
The model assigns no subsystems; reactions are grouped by the KEGG pathway of their KEGG reaction, so a group may be only a fragment of its pathway. Arrows are two-way because the pipeline did not curate directions.

- 15(S)-HPETE(1-) + 2 glutathione ⇌ glutathione disulfide(2-) + H2O + 15(S)-HETE(1-) in the intracellular. Glutathione: 15-HPETE oxidoreductase (EC 1.11.1.9), encoded by MAB_RS03655 [MAB_0693].
- 2 glutathione + 5(S)-HPTE ⇌ glutathione disulfide(2-) + H2O + 5-hydroxy-6E,8Z,11Z,14Z-icosatetraenoate in the intracellular. Glutathione: 5-HPETE oxidoreductase (EC 1.11.1.9), encoded by MAB_RS03655 [MAB_0693].
- H(+) + an L-amino acid + leukotriene C4 ⇌ 5-L-glutamyl amino acid + leukotriene D4 in the intracellular. (5-Glutamyl)-peptide:amino-acid 5-glutamyltransferase (EC 2.3.2.2), encoded by MAB_RS14145 [MAB_2788].

Genes: MAB_RS03655, MAB_RS14145